# Alanine, aspartate and glutamate metabolism - Staphylococcus aureus subsp. aureus Z172 (MRSA/VISA)
KEGG pathway sauz00250
Organism: Staphylococcus aureus subsp. aureus Z172 (MRSA/VISA) (Prokaryotes > Bacteria > Bacilli > Staphylococcus)
The steps and any description are KEGG's general ones. This genome's genes are matched to them by orthology.
Class: Metabolism > Amino acid metabolism

Reactions
  4-Aminobutanoate <=> Succinate semialdehyde. 4-Aminobutanoate + 2-Oxoglutarate <=> Succinate semialdehyde + L-Glutamate (R01648, EC 2.6.1.19). Catalysed by 4-aminobutyrate aminotransferase: SAZ172_2722.
  L-Glutamate <=> Ammonia + 2-Oxoglutarate. L-Glutamate + NAD+ + H2O <=> 2-Oxoglutarate + Ammonia + NADH + H+ (R00243, EC 1.4.1.2). Catalysed by glutamate dehydrogenase: SAZ172_0899.
  L-Glutamate <=> Ammonia + 2-Oxoglutarate. L-Glutamate + NADP+ + H2O <=> 2-Oxoglutarate + Ammonia + NADPH + H+ (R00248, EC 1.4.1.13). Catalysed by glutamate synthase (NADPH) large chain: gltA (SAZ172_0473); glutamate synthase (NADPH) small chain: gltB (SAZ172_0474).
  L-Glutamine + 2-Oxoglutarate => L-Glutamate. 2 L-Glutamate + NADP+ <=> L-Glutamine + 2-Oxoglutarate + NADPH + H+ (R00114, EC 1.4.1.13). Catalysed by glutamate synthase (NADPH) large chain: gltA; glutamate synthase (NADPH) small chain: gltB.
  L-Glutamate => L-Glutamine. ATP + L-Glutamate + Ammonia <=> ADP + Orthophosphate + L-Glutamine (R00253, EC 6.3.1.2). Catalysed by glutamine synthetase: glnA (SAZ172_1312).
  L-Glutamine => Ammonia + L-Glutamate. L-Glutamine + H2O <=> L-Glutamate + Ammonia (R00256, EC 3.5.1.2, 6.3.5.5). Catalysed by carbamoyl-phosphate synthase large subunit: pyrAB (SAZ172_1206); carbamoyl-phosphate synthase small subunit: pyrAA (SAZ172_1205); phosphoribosylformylglycinamidine synthase subunit PurQ / glutaminase: purQ (SAZ172_1008).
  L-Glutamine => Carbamoyl phosphate. 2 ATP + L-Glutamine + HCO3- + H2O <=> 2 ADP + Orthophosphate + L-Glutamate + Carbamoyl phosphate (R00575, EC 6.3.5.5). Catalysed by carbamoyl-phosphate synthase large subunit: pyrAB; carbamoyl-phosphate synthase small subunit: pyrAA.
  2-Oxoglutaramate => 2-Oxoglutarate. 2-Oxoglutaramate + H2O <=> 2-Oxoglutarate + Ammonia (R00269, EC 3.5.1.3). Catalysed by omega-amidase: SAZ172_2034.
  L-Glutamine => D-Glucosamine 6-phosphate. L-Glutamine + D-Fructose 6-phosphate <=> L-Glutamate + D-Glucosamine 6-phosphate (R00768, EC 2.6.1.16). Catalysed by glutamine---fructose-6-phosphate transaminase (isomerizing): glmS (SAZ172_2256).
  L-Glutamine => 5-Phosphoribosylamine. 5-Phosphoribosylamine + Diphosphate + L-Glutamate <=> L-Glutamine + 5-Phospho-alpha-D-ribose 1-diphosphate + H2O (R01072, EC 2.4.2.14). Catalysed by amidophosphoribosyltransferase: purF (SAZ172_1010).
  (S)-1-Pyrroline-5-carboxylate <=> L-Glutamate. (S)-1-Pyrroline-5-carboxylate + NAD+ + 2 H2O <=> L-Glutamate + NADH + H+ (R00707, EC 1.2.1.88). Catalysed by 1-pyrroline-5-carboxylate dehydrogenase: SAZ172_2654.
  (S)-1-Pyrroline-5-carboxylate <=> L-Glutamate. (S)-1-Pyrroline-5-carboxylate + NADP+ + 2 H2O <=> L-Glutamate + NADPH + H+ (R00708, EC 1.2.1.88). Catalysed by 1-pyrroline-5-carboxylate dehydrogenase: SAZ172_2654.
  Pyruvate => L-Alanine. L-Alanine + NAD+ + H2O <=> Pyruvate + Ammonia + NADH + H+ (R00396, EC 1.4.1.1). Catalysed by alanine dehydrogenase: ald2 (SAZ172_1451), ald1 (SAZ172_1722).
  2-Oxosuccinamate => Oxaloacetate. 2-Oxosuccinamate + H2O <=> Oxaloacetate + Ammonia (R00348, EC 3.5.1.3). Catalysed by omega-amidase: SAZ172_2034.
  L-Asparagine => L-Aspartate. L-Asparagine + H2O <=> L-Aspartate + Ammonia (R00485, EC 3.5.1.1). Catalysed by L-asparaginase: SAZ172_1490.
  L-Aspartate => N6-(1,2-Dicarboxyethyl)-AMP. GTP + IMP + L-Aspartate <=> GDP + Orthophosphate + N6-(1,2-Dicarboxyethyl)-AMP (R01135, EC 6.3.4.4). Catalysed by adenylosuccinate synthase: purA (SAZ172_0017).
  N6-(1,2-Dicarboxyethyl)-AMP => Fumarate. N6-(1,2-Dicarboxyethyl)-AMP <=> Fumarate + AMP (R01083, EC 4.3.2.2). Catalysed by adenylosuccinate lyase: purB (SAZ172_1920).
  L-Aspartate => N-Carbamoyl-L-aspartate. Carbamoyl phosphate + L-Aspartate <=> Orthophosphate + N-Carbamoyl-L-aspartate (R01397, EC 2.1.3.2). Catalysed by aspartate carbamoyltransferase catalytic subunit: pyrB (SAZ172_1203).
  L-Aspartate => N-(L-Arginino)succinate. ATP + L-Citrulline + L-Aspartate <=> AMP + Diphosphate + N-(L-Arginino)succinate (R01954, EC 6.3.4.5). Catalysed by argininosuccinate synthase: argG (SAZ172_0902).
  N-(L-Arginino)succinate => Fumarate. N-(L-Arginino)succinate <=> Fumarate + L-Arginine (R01086, EC 4.3.2.1). Catalysed by argininosuccinate lyase: argH (SAZ172_0901).
